Biosynthesis of siderophore group nonribosomal peptides - Burkholderia humptydooensis MSMB43
KEGG pathway bud01053
Organism: Burkholderia humptydooensis MSMB43 (Prokaryotes > Bacteria > Betaproteobacteria > Burkholderia)
Derived from the reference map by orthology, which does not show that the pathway is active here.
Class: Metabolism > Metabolism of terpenoids and polyketides

[Genes]
  AQ610_20595: AMP-dependent synthetase [K04783; EC 6.3.2.-]
  AQ610_20620: non-ribosomal peptide synthetase [K04784]
  AQ610_20605: oxidoreductase [K04785]
  AQ610_20610: polyketide synthase [K04786]
